1297617.0 (lanl/friendlyNets): Porphyrin and chlorophyll metabolism
Organism: Intestinimonas butyriciproducens
33 reactions and 30 genes.
The model file names no subsystems; reactions are grouped by the subsystem or pathway that their identifiers have in BiGG, VMH, KEGG or MetaCyc, so a group may be only a fragment of its pathway.

1. ATP:cob(I)yrinic acid-a,c-diamide Cobeta-adenosyltransferase, EC 2.5.1.17
   Cob(I)yrinate diamide + ATP + H+ => Triphosphate + Adenosyl cobyrinate diamide  (cytosol)
   Genes: SRB521_RS04405 [WP_227152234.1] or SRB521_RS12905 [WP_075704473.1] or SRB521_RS15205 [WP_083630998.1]

2. adenosylcobyric acid synthase (glutamine-hydrolysing), EC 6.3.5.10
   4 H2O + 4 ATP + 4 L-Glutamine + Adenosyl cobyrinate diamide => 4 ADP + 4 Phosphate + 4 L-Glutamate + 4 H+ + Adenosylcobyric acid  (cytosol)
   Genes: SRB521_RS09000 [WP_116721712.1]

3. L-Glutamate:tRNA(Glu) ligase (AMP-forming), EC 6.1.1.17, 6.1.1.24
   tRNA-Glu + ATP + L-Glutamate => L-Glutamyl-tRNA-Glu + PPi + AMP + H+  (cytosol)
   Genes: gltX [WP_116722086.1] or gltX [WP_116722086.1]

4. L-glutamate-semialdehyde: NADP+ oxidoreductase(L-glutamyl-tRNA(Glu)-forming), EC 1.2.1.70
   NADPH + H+ + L-Glutamyl-tRNA-Glu <=> NADP + L-Glutamate1-semialdehyde + tRNA-Glu  (cytosol)
   Genes: hemA [WP_075703791.1]

5. (S)-4-Amino-5-oxopentanoate 4,5-aminomutase, EC 5.4.3.8
   5-Aminolevulinate <=> L-Glutamate1-semialdehyde  (cytosol)
   Genes: hemL [WP_075703796.1]

6. adenosylcobyric acid:(R)-1-aminopropan-2-yl phosphate ligase, EC 6.3.1.10
   (R)-1-Aminopropan-2-yl phosphate + Adenosylcobyric acid + ATP => Adenosyl cobinamide phosphate + ADP + Phosphate + H+  (cytosol)
   Genes: cbiB [WP_075703782.1]

7. Adenosyl cobinamide phosphate guanyltransferase, EC 2.7.7.62
   GTP + Adenosyl cobinamide phosphate => Adenosylcobinamide-GDP + PPi + H+  (cytosol)
   Genes: SRB521_RS09030 [WP_058117632.1] or SRB521_RS09020 [WP_033117184.1]

8. Adenosylcobalamin 5'-phosphate synthase, EC 2.7.8.26
   alpha-Ribazole + Adenosylcobinamide-GDP <=> Calomide + H+ + GMP  (cytosol)
   Genes: SRB521_RS09025 [WP_058117633.1]

9. adenosylcobyric acid:(R)-1-aminopropan-2-ol ligase (ADP-forming), EC 6.3.1.10
   1-Aminopropan-2-ol + ATP + Adenosylcobyric acid => ADP + Phosphate + H+ + Adenosyl cobinamide  (cytosol)
   Genes: cbiB [WP_075703782.1]

10. Adenosyl cobinamide kinase, EC 2.7.1.156
   ATP + Adenosyl cobinamide => ADP + H+ + Adenosyl cobinamide phosphate  (cytosol)

11. 5-aminolevulinate hydro-lyase (adding 5-aminolevulinate and cyclizing; porphobilinogen-forming), EC 4.2.1.24
   2 5-Aminolevulinate => 2 H2O + H+ + Porphobilinogen  (cytosol)
   Genes: hemB [WP_075703795.1]

12. porphobilinogen:(4-[2-carboxyethyl]-3-[carboxymethyl]pyrrol-2-yl)methyltransferase (hydrolysing), EC 2.5.1.61, 4.3.1.8
   4 Porphobilinogen + H2O => Hydroxymethylbilane + 4 NH3  (cytosol)
   Genes: WP_242943997.1

13. Hydroxymethylbilane hydro-lyase(cyclizing), EC 4.2.1.75
   Hydroxymethylbilane <=> UroporphyrinogenIII + H2O  (cytosol)
   Genes: cobA [WP_075703794.1]

14. S-Adenosyl-L-methionine:uroporphyrin-III C-methyltransferase, EC 1.3.1.76
   Precorrin 2 + NAD <=> Sirohydrochlorin + NADH + 2 H+  (cytosol)
   Genes: SRB521_RS16495 [WP_075703792.1]

15. sirohydrochlorin cobalt-lyase, EC 4.99.1.3
   Co2+ + Sirohydrochlorin <=> Cobalt-precorrin 2 + 2 H+  (cytosol)
   Genes: SRB521_RS08990 [WP_075703786.1]

16. S-adenosyl-L-methionine:cobalt-factor-II C20-methyltransferase, EC 2.1.1.151
   S-Adenosyl-L-methionine + Cobalt-precorrin 2 <=> Cobalt-factor III + S-Adenosyl-homocysteine + H+  (cytosol)
   Genes: cobI [WP_075703790.1]

17. cobalt-precorrin-4 methyltransferase, EC 2.1.1.133
   S-Adenosyl-L-methionine + Cobalt-precorrin 4 <=> S-Adenosyl-homocysteine + Cobalt-precorrin 5 + H+  (cytosol)
   Genes: cobM [WP_075703777.1]

18. S-adenosyl-L-methionine:cobalt-precorrin-5B (C1)-methyltransferase, EC 2.1.1.195
   S-Adenosyl-L-methionine + Cobalt-precorrin 5B <=> Cobalt-precorrin 6 + S-Adenosyl-homocysteine + H+  (cytosol)
   Genes: cbiD [WP_116721715.1]

19. precorrin-3B C17-methyltransferase, EC 2.1.1.131
   Cobalt-precorrin 3 + S-Adenosyl-L-methionine <=> S-Adenosyl-homocysteine + Cobalt-precorrin 4  (cytosol)
   Genes: cobJ [WP_058117629.1]

20. rxn07588, EC 2.1.1.-, 2.1.1.132
   Cobalt-precorrin 6B + S-Adenosyl-L-methionine <=> S-Adenosyl-homocysteine + H+ + Cobalt-precorrin 7  (cytosol)
   Genes: SRB521_RS01100 [WP_075705085.1] or cbiE [WP_082636029.1]

21. S-adenosyl-L-methionine:cobalt-precorrin-7 C5-methyltransferase, EC 2.1.1.289
   S-Adenosyl-L-methionine + Cobalt-precorrin 7 <=> S-Adenosyl-homocysteine + H+ + Cobalt-precorrin 8  (cytosol)
   Genes: SRB521_RS01100 [WP_075705085.1] or cbiE [WP_082636029.1]

22. precorrin-8X methylmutase, EC 5.4.1.2, 5.4.99.60
   Cobalt-precorrin 8 + 2 H+ <=> Cobyrinate  (cytosol)
   Genes: SRB521_RS08995 [WP_075703785.1]

23. cobyrinate:L-glutamine amido-ligase (ADP-forming), EC 6.3.5.11
   2 H2O + 2 ATP + 2 L-Glutamine + Cobyrinate => Cob(II)yrinate diamide + 2 ADP + 2 Phosphate + 2 L-Glutamate + 2 H+  (cytosol)
   Genes: SRB521_RS09040 [WP_075703780.1]

24. S-adenosyl-L-methionine:precorrin-7 C15-methyltransferase (C-12-decarboxylating), EC 2.1.1.196
   Cobalt-precorrin 7 + S-Adenosyl-L-methionine => CO2 + S-Adenosyl-homocysteine + Cobalt-precorrin 8  (cytosol)
   Genes: SRB521_RS01100 [WP_075705085.1] or cbiE [WP_082636029.1]

25. cobalt-precorrin 5A acylhydrolase, EC 3.7.1.12
   H2O + Cobalt-precorrin 5 <=> Cobalt-precorrin 5B + Acetaldehyde  (cytosol)
   Genes: SRB521_RS09060 [WP_116721714.1]

26. S-Adenosyl-L-methionine:uroporphyrin-III C-methyltransferase, EC 4.99.1.4
   Siroheme + 2 H+ <=> Sirohydrochlorin + Fe2+  (cytosol)
   Genes: SRB521_RS16495 [WP_075703792.1]

27. L-threonine-O-3-phosphate carboxy-lyase, EC 4.1.1.81
   L-Threonine phosphate + H+ => CO2 + (R)-1-Aminopropan-2-yl phosphate  (cytosol)
   Genes: SRB521_RS09005 [WP_116721713.1]

28. cob(I)alamin:NAD+ oxidoreductase, EC 1.16.1.4
   NAD + H+ + 2 Cbl <=> 2 Vitamin B12r + NADH  (cytosol)
   Genes: SRB521_RS04425 [WP_116722264.1]

29. ATP:cobinamide Cobeta-adenosyltransferase, EC 2.5.1.17
   Cobinamide + ATP + H+ => Adenosyl cobinamide + Triphosphate  (cytosol)
   Genes: SRB521_RS15205 [WP_083630998.1] or SRB521_RS04405 [WP_227152234.1] or SRB521_RS12905 [WP_075704473.1] or SRB521_RS04405 [WP_227152234.1] or SRB521_RS12905 [WP_075704473.1]

30. ATP:cob(I)alamin Co-beta-adenosyltransferase, EC 2.5.1.17
   ATP + Cbl => Calomide + Triphosphate  (cytosol)
   Genes: SRB521_RS04405 [WP_227152234.1] or SRB521_RS12905 [WP_075704473.1] or SRB521_RS15205 [WP_083630998.1]

31. Nicotinate-nucleotide:dimethylbenzimidazole phospho-D-ribosyltransferase, EC 2.4.2.21
   Dimethylbenzimidazole + Nicotinate ribonucleotide <=> H+ + Niacin + alpha-Ribazole 5'-phosphate  (cytosol)
   Genes: cobT [WP_058117631.1]

32. alpha-ribazole 5-phosphate phosphatase, EC 3.1.3.73
   alpha-Ribazole 5'-phosphate + H2O => alpha-Ribazole + Phosphate  (cytosol)
   Genes: SRB521_RS09015 [WP_058117634.1]

33. precorrin-6Y:NADP+ oxidoreductase, EC 1.3.1.54
   Precorrin 6B + NADP <=> Precorrin 6A + NADPH + H+  (cytosol)
   Genes: cobK [WP_058117630.1]

Genes: cobM, cbiB, WP_242943997.1, cobA, SRB521_RS04405, SRB521_RS12905, SRB521_RS15205, gltX, hemB, SRB521_RS16495, SRB521_RS09005, hemL, SRB521_RS09000, SRB521_RS08995, SRB521_RS09030, SRB521_RS09020, SRB521_RS04425, SRB521_RS09060, SRB521_RS08990, cbiD, SRB521_RS09015, SRB521_RS09025, SRB521_RS09040, cobT, cobJ, SRB521_RS01100, cbiE, cobK, hemA, cobI